SRR9275342.asm1 (Gibbons-Lab/2021_microbiome_course_data): Transport of unknown mechanism
Organism: an organism or community that the file does not name
4 reactions and 1 gene.
The model file names no subsystems; reactions are grouped by the subsystem or pathway that their identifiers have in BiGG, VMH, KEGG or MetaCyc, so a group may be only a fragment of its pathway.

1. Acetamide transport, extracellular (ADtr)
   Acetamide [extracellular space] → Acetamide [cytosol]
   MetaNetX MNXR95496

2. Release of biotin across the basolatral membrane (BTNTe)
   Biotin [cytosol] ⇌ Biotin [extracellular space]
   Genes: k141_30_257
   Rhea 28458, 28459; MetaNetX MNXR96333

3. DHPt
   4,5-dihydroxy-2,3-pentanedione [cytosol] → 4,5-dihydroxy-2,3-pentanedione [extracellular space]

4. IBTOLt
   Isobutanol [cytosol] → Isobutanol [extracellular space]